Transport, extracellular in an organism or community that the file does not name
Subsystem of SRR9219865.asm1 (Gibbons-Lab/2021_microbiome_course_data), a genome-scale metabolic model of an organism or community that the file does not name. It holds 66 reactions and 78 genes.
The model file names no subsystems; reactions are grouped by the subsystem or pathway that their identifiers have in BiGG, VMH, KEGG or MetaCyc, so a group may be only a fragment of its pathway.

1. 4 aminobutyrate reversible transport in via proton symport
   4-Aminobutanoate [extracellular space] + H+ [extracellular space] → 4-Aminobutanoate [cytosol] + H+ [cytosol]
   Genes: k141_244_7

2. Acetaldehyde reversible transport
   Acetaldehyde [extracellular space] ⇌ Acetaldehyde [cytosol]
   Genes: none (spontaneous)

3. N-acetyl-D-mannosamine transport via PTS
   N-Acetyl-D-mannosamine [extracellular space] + Phosphoenolpyruvate [cytosol] → N-Acetyl-D-mannosamine 6-phosphate [cytosol] + Pyruvate [cytosol]
   Genes: k141_1383_76 or k141_1466_14

4. Acetate transporter
   Acetate [extracellular space] → Acetate [cytosol]
   Genes: k141_1599_104

5. 2 oxoglutarate reversible transport via symport
   2-Oxoglutarate [extracellular space] + H+ [extracellular space] → 2-Oxoglutarate [cytosol] + H+ [cytosol]
   Genes: k141_1540_68 or k141_590_11

6. L alanine reversible transport via proton symport
   L-Alanine [extracellular space] + H+ [extracellular space] → L-Alanine [cytosol] + H+ [cytosol]
   Genes: k141_1169_24 or k141_869_3 or k141_97_12

7. Alanine-Sodium symporter
   L-Alanine [extracellular space] + Sodium [extracellular space] → L-Alanine [cytosol] + Sodium [cytosol]
   Genes: k141_1447_31 or k141_869_3 or k141_97_12

8. L arganine reversible transport via proton symport
   L-Arginine [extracellular space] + H+ [extracellular space] → L-Arginine [cytosol] + H+ [cytosol]
   Genes: k141_1169_24 or k141_1447_31 or k141_822_7

9. ARGtiDF
   L-Arginine [extracellular space] ⇌ L-Arginine [cytosol]
   Genes: k141_1447_31

10. Benzoate transport (diffusion)
   Benzoate [extracellular space] ⇌ Benzoate [cytosol]
   Genes: none (spontaneous)

11. Choline transport via proton symport
   Choline [extracellular space] + H+ [extracellular space] → Choline [cytosol] + H+ [cytosol]
   Genes: k141_1259_2 or k141_590_109

12. CO2 transporter via diffusion
   CO2 [extracellular space] ⇌ CO2 [cytosol]
   Genes: k141_829_26 (can also be spontaneous)

13. L cysteine reversible transport via proton symport
   L-Cysteine [extracellular space] + H+ [extracellular space] → L-Cysteine [cytosol] + H+ [cytosol]
   Genes: k141_590_38

14. Cytidine transport in via sodium symport
   Cytidine [extracellular space] + Sodium [extracellular space] → Cytidine [cytosol] + Sodium [cytosol]
   Genes: k141_1241_26 or k141_880_18

15. Deoxyadenosine transport in via proton symport
   Deoxyadenosine [extracellular space] + H+ [extracellular space] → Deoxyadenosine [cytosol] + H+ [cytosol]
   Genes: k141_1241_26 or k141_880_18

16. Deoxycytidine transport in via proton symport
   Deoxycytidine [extracellular space] + H+ [extracellular space] → Deoxycytidine [cytosol] + H+ [cytosol]
   Genes: k141_1169_29 or k141_1241_26 or k141_880_18

17. Deoxyguanosine transport in via proton symport
   Deoxyguanosine [extracellular space] + H+ [extracellular space] → Deoxyguanosine [cytosol] + H+ [cytosol]
   Genes: k141_880_18

18. Deoxyinosine transport in via proton symport
   Deoxyinosine [extracellular space] + H+ [extracellular space] → Deoxyinosine [cytosol] + H+ [cytosol]
   Genes: k141_880_18

19. Deoxyribose transport via ABC system
   ATP [cytosol] + Deoxyribose [extracellular space] + H2O [cytosol] → ADP [cytosol] + Deoxyribose [cytosol] + H+ [cytosol] + Phosphate [cytosol]
   Genes: k141_324_2 and k141_324_3 and k141_324_4 and k141_324_5

20. Deoxyuridine transport in via proton symport
   Deoxyuridine [extracellular space] + H+ [extracellular space] → Deoxyuridine [cytosol] + H+ [cytosol]
   Genes: k141_1241_26 or k141_880_18

21. D lactate transport via proton symport
   H+ [extracellular space] + D-Lactate [extracellular space] → H+ [cytosol] + D-Lactate [cytosol]
   Genes: k141_279_40

22. Ethanolamine transport via diffusion  extracellular
   Ethanolamine [extracellular space] ⇌ Ethanolamine [cytosol]
   Genes: k141_1466_40

23. Iron  II  transport
   Fe2+ [extracellular space] → Fe2+ [cytosol]
   Genes: k141_1116_68 or k141_392_50 or k141_418_16 or k141_820_12

24. Transport of N-Formimidoyl-L-Glutamate
   N-Formimidoyl-L-glutamate [cytosol] ⇌ N-Formimidoyl-L-glutamate [extracellular space]

25. Formate transport via diffusion
   Formate [cytosol] → Formate [extracellular space]
   Genes: k141_211_5

26. Fructose transport via PEP:Pyr PTS (f6p generating)
   D-Fructose [extracellular space] + Phosphoenolpyruvate [cytosol] → D-Fructose 6-phosphate [cytosol] + Pyruvate [cytosol]
   Genes: k141_1241_23 or (k141_1284_36 and k141_590_128) or (k141_418_54 and k141_418_55) or (k141_1241_23 and k141_1284_38 and k141_66_9) or (k141_66_7 and k141_66_8 and k141_66_9) or (k141_126_3 and k141_1284_35 and k141_66_7 and k141_66_8) or (k141_126_4 and k141_1284_36 and k141_590_126 and k141_590_128)

27. Fumarate transport via proton symport (2 H)
   Fumarate [extracellular space] + 2 H+ [extracellular space] → Fumarate [cytosol] + 2 H+ [cytosol]
   Genes: k141_1555_8

28. D-glucose transport in via proton symport
   D-Glucose [extracellular space] + H+ [extracellular space] → D-Glucose [cytosol] + H+ [cytosol]
   Genes: k141_1487_76 or k141_870_37

29. L glutamine reversible transport via proton symport
   L-Glutamine [extracellular space] + H+ [extracellular space] → L-Glutamine [cytosol] + H+ [cytosol]
   Genes: k141_1169_24

30. Glyceraldehyde facilitated diffusion
   D-Glyceraldehyde [extracellular space] ⇌ D-Glyceraldehyde [cytosol]
   Genes: k141_418_29 or k141_829_26

31. Glycolate transport via proton symport, reversible
   Glycolate [extracellular space] + H+ [extracellular space] → Glycolate [cytosol] + H+ [cytosol]
   Genes: k141_1237_60 or k141_279_40

32. Glycerol transport via channel
   Glycerol [cytosol] ⇌ Glycerol [extracellular space]
   Genes: k141_418_29 or k141_829_26

33. Glycine reversible transport via proton symport
   Glycine [extracellular space] + H+ [extracellular space] → Glycine [cytosol] + H+ [cytosol]
   Genes: k141_1169_24 or k141_392_31 or k141_869_3 or k141_97_12

34. Glycine transport via sodium symport
   Glycine [extracellular space] + Sodium [extracellular space] → Glycine [cytosol] + Sodium [cytosol]
   Genes: k141_869_3

35. Guanine transport
   Guanine [extracellular space] ⇌ Guanine [cytosol]
   Genes: k141_1457_7

36. Guanine reversible transport via proton symport
   Guanine [extracellular space] + H+ [extracellular space] → Guanine [cytosol] + H+ [cytosol]
   Genes: k141_870_19 or k141_98_33

37. H2O transport via diffusion
   H2O [extracellular space] ⇌ H2O [cytosol]
   Genes: k141_418_29 or k141_829_26 or k141_870_37 (can also be spontaneous)

38. Hypoxanthine reversible transport via proton symport
   H+ [extracellular space] + Hypoxanthine [extracellular space] → H+ [cytosol] + Hypoxanthine [cytosol]
   Genes: k141_870_19 or k141_98_33

39. L lysine reversible transport via proton symport
   H+ [extracellular space] + L-Lysine [extracellular space] → H+ [cytosol] + L-Lysine [cytosol]
   Genes: k141_1169_24

40. LYStiDF
   L-Lysine [extracellular space] ⇌ L-Lysine [cytosol]
   Genes: k141_1169_24 or k141_1447_31

41. L lactate reversible transport via proton symport
   H+ [extracellular space] + L-Lactate [extracellular space] → H+ [cytosol] + L-Lactate [cytosol]
   Genes: k141_1237_60 or k141_279_40 or k141_654_19

42. Maltotetraose transport via ABC system, EC 3.6.3
   ATP [cytosol] + H2O [cytosol] + Maltotetraose [extracellular space] → ADP [cytosol] + H+ [cytosol] + Maltotetraose [cytosol] + Phosphate [cytosol]
   Genes: k141_1400_10 and k141_1400_8 and k141_1400_9

43. Maltose transport in via proton symport
   H+ [extracellular space] + Maltose [extracellular space] → H+ [cytosol] + Maltose [cytosol]
   Genes: k141_1599_66

44. Malate transport via proton symport (2 H)
   2 H+ [extracellular space] + L-Malate [extracellular space] → 2 H+ [cytosol] + L-Malate [cytosol]
   Genes: k141_1555_8

45. D mannose transport in via proton symport
   H+ [extracellular space] + D-Mannose [extracellular space] → H+ [cytosol] + D-Mannose [cytosol]
   Genes: k141_1599_66 or k141_66_16

46. Sodium transport (uniport)
   Sodium [extracellular space] → Sodium [cytosol]
   Genes: k141_201_138 or k141_870_37

47. Sodium proton antiporter  HNA is 11
   H+ [extracellular space] + Sodium [cytosol] → H+ [cytosol] + Sodium [extracellular space]
   Genes: k141_1457_2 or k141_1599_95 or k141_201_138 or k141_691_118 or k141_691_90

48. Ammonia reversible transport
   Ammonium [extracellular space] ⇌ Ammonium [cytosol]
   Genes: k141_1402_10 or k141_418_29

49. Nmntp
   H+ [extracellular space] + NMN [extracellular space] → H+ [cytosol] + NMN [cytosol]
   Genes: k141_1421_132

50. Heme transport
   Protoheme [extracellular space] ⇌ Protoheme [cytosol]

51. Phosphate reversible transport via symport
   H+ [extracellular space] + Phosphate [extracellular space] → H+ [cytosol] + Phosphate [cytosol]
   Genes: k141_244_119 or k141_700_2

52. Pantothenate reversible transport via proton symport
   H+ [extracellular space] + (R)-Pantothenate [extracellular space] → H+ [cytosol] + (R)-Pantothenate [cytosol]
   Genes: k141_201_137

53. L proline reversible transport via proton symport
   H+ [extracellular space] + L-Proline [extracellular space] → H+ [cytosol] + L-Proline [cytosol]
   Genes: k141_1229_21 or k141_1318_119 or k141_1420_14 or k141_1540_68 or k141_201_90 or k141_868_9

54. Na+/Proline-L symporter
   Sodium [extracellular space] + L-Proline [extracellular space] → Sodium [cytosol] + L-Proline [cytosol]
   Genes: k141_1318_119

55. Pyruvate transport in via proton symport
   H+ [extracellular space] + Pyruvate [extracellular space] → H+ [cytosol] + Pyruvate [cytosol]
   Genes: k141_1229_21

56. Spermidine transport in via proton antiport
   H+ [extracellular space] + Spermidine [cytosol] → H+ [cytosol] + Spermidine [extracellular space]
   Genes: k141_1543_41

57. Succinate transport via proton symport
   H+ [extracellular space] + Succinate [extracellular space] → H+ [cytosol] + Succinate [cytosol]
   Genes: k141_1555_8 or k141_201_63 or k141_590_11

58. Thymidine transport in via sodium symport
   Sodium [extracellular space] + Thymidine [extracellular space] → Sodium [cytosol] + Thymidine [cytosol]
   Genes: k141_1241_26 or k141_880_18

59. Thymine reversible transport via facilated diffusion
   Thymine [extracellular space] ⇌ Thymine [cytosol]
   Genes: k141_1457_7

60. Uracil transport via facilated diffusion
   Uracil [extracellular space] ⇌ Uracil [cytosol]
   Genes: k141_1457_7 or k141_807_40

61. Urea transport via facilitate diffusion
   Urea [extracellular space] ⇌ Urea [cytosol]
   Genes: k141_418_29 or k141_829_26 or k141_870_37

62. Uridine transport in via proton symport
   H+ [extracellular space] + Uridine [extracellular space] → H+ [cytosol] + Uridine [cytosol]
   Genes: k141_1169_29 or k141_1241_26 or k141_880_18

63. D xylose reversible transport
   D-Xylose [extracellular space] ⇌ D-Xylose [cytosol]
   Genes: k141_870_2 or (k141_126_5 and k141_590_126 and k141_590_128)

64. Ornithine transport via diffusion
   Ornithine [extracellular space] ⇌ Ornithine [cytosol]
   Genes: k141_1447_31

65. Putrescine/ornithine antiporter
   Ornithine [cytosol] + Putrescine [extracellular space] ⇌ Ornithine [extracellular space] + Putrescine [cytosol]
   Genes: k141_1409_43

66. Orntithine reversible transport in via proton symport
   H+ [extracellular space] + Ornithine [extracellular space] → H+ [cytosol] + Ornithine [cytosol]
   Genes: k141_1169_24